One subsystem of iYL1228 strain model KP12777, a genome-scale metabolic model of Klebsiella pneumoniae strain KP12777: 14 reactions and 13 genes.

1. Phosphoribosylpyrophosphate synthetase, EC 2.7.6.1
   ATP C10H12N5O13P3 + Alpha-D-Ribose 5-phosphate <-> AMP C10H12N5O7P + H+ + 5-Phospho-alpha-D-ribose 1-diphosphate  (cytosol)
   Genes: prsA [KPN_02238]

2. ATP phosphoribosyltransferase, EC 2.4.2.17
   ATP C10H12N5O13P3 + 5-Phospho-alpha-D-ribose 1-diphosphate -> Diphosphate + 1-(5-Phosphoribosyl)-ATP  (cytosol)
   Genes: hisG [KPN_02475]

3. Phosphoribosyl-ATP pyrophosphatase, EC 3.6.1.31
   H2O + 1-(5-Phosphoribosyl)-ATP -> H+ + Diphosphate + 1-(5-Phosphoribosyl)-AMP  (cytosol)
   Genes: hisI [KPN_02482]

4. Phosphoribosyl-AMP cyclohydrolase, EC 3.5.4.19
   H2O + 1-(5-Phosphoribosyl)-AMP -> 1-(5-Phosphoribosyl)-5-[(5-phosphoribosylamino)methylideneamino]imidazole-4-carboxamide  (cytosol)
   Genes: hisI [KPN_02482]

5. 1-(5-phosphoribosyl)-5-[(5-phosphoribosylamino)methylideneamino)imidazole-4-carboxamide isomerase, EC 5.3.1.16
   1-(5-Phosphoribosyl)-5-[(5-phosphoribosylamino)methylideneamino]imidazole-4-carboxamide <-> 5-[(5-phospho-1-deoxyribulos-1-ylamino)methylideneamino]-1-(5-phosphoribosyl)imidazole-4-carboxamide  (cytosol)
   Genes: hisA [KPN_02480]

6. Imidazole-glycerol-3-phosphate synthase, EC 2.4.2.-, 4.1.3.-, 4.3.2.
   L-Glutamine + 5-[(5-phospho-1-deoxyribulos-1-ylamino)methylideneamino]-1-(5-phosphoribosyl)imidazole-4-carboxamide -> 5-Amino-1-(5-Phospho-D-ribosyl)imidazole-4-carboxamide + D-erythro-1-(Imidazol-4-yl)glycerol 3-phosphate + L-Glutamate + H+  (cytosol)
   Genes: hisF [KPN_02481] and hisH [KPN_02479]

7. Imidazoleglycerol-phosphate dehydratase, EC 4.2.1.19
   D-erythro-1-(Imidazol-4-yl)glycerol 3-phosphate -> H2O + 3-(Imidazol-4-yl)-2-oxopropyl phosphate  (cytosol)
   Genes: hisB [KPN_02478]

8. Histidinol-phosphate transaminase, EC 2.6.1.9
   L-Glutamate + 3-(Imidazol-4-yl)-2-oxopropyl phosphate -> 2-Oxoglutarate + L-Histidinol phosphate  (cytosol)
   Genes: hisC [KPN_02477]

9. Histidinol-phosphatase, EC 3.1.3.15
   H2O + L-Histidinol phosphate -> L-Histidinol + Phosphate  (cytosol)
   Genes: hisB [KPN_02478]

10. Histidinol dehydrogenase, EC 1.1.1.23
   H2O + L-Histidinol + 2 NAD+ -> 3 H+ + L-Histidine + 2 NADH  (cytosol)
   Genes: hisD [KPN_02476]

11. Histidase r, EC 4.3.1.3
   L-Histidine <-> Ammonium + Urocanate C6H5N2O2  (cytosol)
   Genes: hutH [KPN_00796]

12. Urocanase, EC 4.2.1.49
   H2O + Urocanate C6H5N2O2 -> 4-Imidazolone-5-propanoate  (cytosol)
   Genes: KPN_00795

13. Imidazolonepropionase, EC 3.5.2, 3.5.2.7
   4-Imidazolone-5-propanoate + H2O -> N-Formimidoyl-L-glutamate + H+  (cytosol)
   Genes: hutI [KPN_00792]

14. Formimidoylglutamase, EC 3.5.3.8
   N-Formimidoyl-L-glutamate + H2O + H+ -> Formamide + L-Glutamate  (cytosol)
   Genes: hutG [KPN_00793]

Genes: hisG, hutG, hutH, hisD, hisB, hisC, hisF, hisH, hutI, hisI, hisA, prsA, KPN_00795

Subsystem: Histidine Metabolism